Histidine metabolism in Mycolicibacterium phlei
Subsystem of KBase model GCF_001583415.1, a genome-scale metabolic model of Mycolicibacterium phlei. It holds 11 reactions and 30 genes.
The model file names no subsystems; reactions are grouped by the subsystem or pathway that their identifiers have in BiGG, VMH, KEGG or MetaCyc, so a group may be only a fragment of its pathway.

- 2-Oxoglutarate + L-histidinol-phosphate <=> L-Glutamate + imidazole acetol-phosphate in the cytosol. 5-Amino-2-oxopentanoate:2-oxoglutarate aminotransferase (EC 2.6.1.9), encoded by MPHLCCUG_RS01185 and MPHLCCUG_RS13760.
- ATP + PRPP => PPi + H+ + Phosphoribosyl-ATP in the cytosol. 1-(5-phospho-D-ribosyl)-ATP:diphosphate phospho-alpha-D-ribosyl-transferase (EC 2.4.2.17), encoded by MPHLCCUG_RS15865.
- H2O + Phosphoribosyl-ATP => PPi + 2 H+ + Phosphoribosyl-AMP in the cytosol. Phosphoribosyl-ATP pyrophosphohydrolase (EC 3.6.1.31), encoded by MPHLCCUG_RS15870 and MPHLCCUG_RS13730.
- H2O + Phosphoribosyl-AMP <=> phosphoribosylformiminoaicar-phosphate in the cytosol. 1-(5-phospho-D-ribosyl)-AMP 1,6-hydrolase (EC 3.5.4.19), encoded by MPHLCCUG_RS13730 and MPHLCCUG_RS15870.
- H+ + phosphoribosylformiminoaicar-phosphate <=> phosphoribulosylformimino-AICAR-phosphate in the cytosol. N-(5'-Phospho-D-ribosylformimino)-5-amino-1- (5''-phospho-D-ribosyl)-4-imidazolecarboxamide ketol-isomerase (EC 5.3.1.16), encoded by MPHLCCUG_RS13745.
- L-Glutamine + phosphoribulosylformimino-AICAR-phosphate => L-Glutamate + 2 H+ + D-erythro-imidazol-glycerol-phosphate + AICAR in the cytosol. Imidazole-glycerol-3-phosphate synthase (EC 2.4.2.-, 4.1.3.-, 4.3.2.10), encoded by MPHLCCUG_RS13735 and MPHLCCUG_RS13750.
- D-erythro-imidazol-glycerol-phosphate => H2O + imidazole acetol-phosphate in the cytosol. D-erythro-1-(Imidazol-4-yl)glycerol 3-phosphate hydro-lyase (EC 4.2.1.19), encoded by MPHLCCUG_RS13755.
- H2O + L-histidinol-phosphate => Phosphate + L-Histidinol in the cytosol. L-Histidinol-phosphate phosphohydrolase (EC 3.1.3.15), encoded by (MPHLCCUG_RS08660 and MPHLCCUG_RS13740) or MPHLCCUG_RS18765.
- NAD + L-Histidinol <=> NADH + H+ + L-Histidinal in the cytosol. L-Histidinol:NAD+ oxidoreductase (EC 1.1.1.23), encoded by MPHLCCUG_RS13765.
- H2O + NAD + L-Histidinal => NADH + 2 H+ + L-Histidine in the cytosol. L-Histidinal:NAD+ oxidoreductase (EC 1.1.1.23), encoded by MPHLCCUG_RS13765.
- H2O + NAD + Imidazole acetaldehyde => NADH + 2 H+ + 4-Imidazoleacetate in the cytosol. Imidazole acetaldehyde:NAD+ oxidoreductase (EC 1.2.1.3), encoded by MPHLCCUG_RS18195 and MPHLCCUG_RS07650 and MPHLCCUG_RS12800 and MPHLCCUG_RS00315 and MPHLCCUG_RS23600 and MPHLCCUG_RS11345 and MPHLCCUG_RS09410 and MPHLCCUG_RS04190 and MPHLCCUG_RS22360 and MPHLCCUG_RS10445 and MPHLCCUG_RS12430 and MPHLCCUG_RS18360 and MPHLCCUG_RS03215 and MPHLCCUG_RS10650 and MPHLCCUG_RS20505 and MPHLCCUG_RS23880 and MPHLCCUG_RS12460.